Mycoplasmoidaceae_MAG_03__testmultiplegenomes_RAST_fbamodel_SEED_model (TheMEMOLab/SalmonMicrobialGenomeAtlas_SMGA): Peptidoglycan biosynthesis
Organism: an organism or community that the file does not name
3 reactions.
The model file names no subsystems; reactions are grouped by the subsystem or pathway that their identifiers have in BiGG, VMH, KEGG or MetaCyc, so a group may be only a fragment of its pathway.

1. Undecaprenyl-diphosphate phosphohydrolase (rxn03901_c0), EC 3.6.1.27
   H2O + Bactoprenyl diphosphate → 2 H+ + Undecaprenylphosphate + Phosphate  (cytosol_0)
   Genes: unknown gene

2. UDP N acetylmuramoyl L alanyl gamma D glutamyl meso 2 6 diaminopimeloyl D alanyl D alanine undecaprenyl phosphate phospho N acetylmuramoyl pentapeptide transferase (rxn03904_c0), EC 2.7.8.13
   Undecaprenylphosphate + UDP-N-acetylmuramoyl-L-alanyl-D-glutamyl-6-carboxy-L-lysyl-D-alanyl- D-alanine → UMP + Undecaprenyl-diphospho-N-acetylmuramoyl-L-alanyl-D-glutamyl-meso-2-6-diaminopimeloyl-D-alanyl-D-alanine  (cytosol_0)
   Genes: unknown gene

3. UDP N acetyl D glucosamine undecaprenyl diphospho N acetylmuramoyl L alanyl gamma D glutamyl meso 2 6 diaminopimeloyl D alanyl D alanine 4 beta N acetylglucosaminlytransferase (rxn03408_c0), EC 2.4.1.227
   Undecaprenyl-diphospho-N-acetylmuramoyl-L-alanyl-D-glutamyl-meso-2-6-diaminopimeloyl-D-alanyl-D-alanine + UDP-N-acetylglucosamine → Undecaprenyl-diphospho-N-acetylmuramoyl--N-acetylglucosamine-L-ala-D-glu-meso-2-6-diaminopimeloyl-D-ala-D-ala + UDP  (cytosol_0)
   Genes: unknown gene